One subsystem of AUG15_reduced_model_CF_ZeLa_P2_Bio146 (LewisLabUCSD/iCHO3K), a genome-scale metabolic model of an organism or community that the file does not name: 3 reactions and 2 genes.

1. C8:0 acylcarnitine transport to mitochondria
   octanoyl carnitine [cytosol] → octanoyl carnitine [mitochondrion]
   Genes: Slc25a20

2. carnitine O-acetyltransferase, EC 2.3.1.7
   acetyl-coa + l-carnitine ⇌ CoA + o acetylcarnitine c9h17no4  (cytosol)
   Genes: Crat

3. Malonyl carnitine transport into mitochondria
   Malonylcarnitine [cytosol] → Malonylcarnitine [mitochondrion]
   Genes: Slc25a20

Subsystem: CARNITINE SHUTTLE